# Cardiolipin Biosynthesis CL(18:1(9Z)/18:0/14:0/18:0) (PW764350)

Organism: Escherichia coli
Category: Metabolic

## Description
Phospholipids are membrane components in E. coli. The major phospholipids of E. coli are phosphatidylethanolamine, phosphatidylglycerol, and cardiolipin. All phospholipids contain sn-glycerol-3-phosphate esterified with fatty acids at the sn-1 and sn-2 positions. The reaction starts from a glycerone phosphate (dihydroxyacetone phosphate) produced in glycolysis. The glycerone phosphate is transformed into an sn-glycerol 3-phosphate (glycerol 3 phosphate) by NADPH-driven glycerol-3-phosphate dehydrogenase. sn-Glycerol 3-phosphate is transformed to a 1-acyl-sn-glycerol 3-phosphate (lysophosphatidic acid). This can be achieved by an sn-glycerol-3-phosphate acyltransferase that interacts either with a long-chain acyl-CoA or with an acyl-[acp]. The 1-acyl-sn-glycerol 3-phosphate is transformed into a 1,2-diacyl-sn-glycerol 3-phosphate (phosphatidic acid) through a 1-acylglycerol-3-phosphate O-acyltransferase. This compound is then converted into a CPD-diacylglycerol through a CTP phosphatidate cytididyltransferase. CPD-diacylglycerol can be transformed either into an L-1-phosphatidylserine or an L-1-phosphatidylglycerol-phosphate through a phosphatidylserine synthase or a phosphatidylglycerophosphate synthase, respectively. The L-1-phosphatidylserine transforms into L-1-phosphatidylethanolamine through a phosphatidylserine decarboxylase. On the other hand, L-1-phosphatidylglycerol-phosphate gets transformed into an L-1-phosphatidyl-glycerol through a phosphatidylglycerophosphatase. These 2 products combine to produce a cardiolipin and an ethanolamine. The L-1 phosphatidyl-glycerol can also interact with cardiolipin synthase resulting in a glycerol and a cardiolipin.

## References
PMID 26443744